Transport reactions in Homo sapiens (part 13 of 21)
Subsystem of blankName (saracardoso/Metabolic_Models), a genome-scale metabolic model of Homo sapiens. It holds 4034 reactions and 586 genes.

2408. MAR08296
   type IIIAb [cytosol] <=> type IIIAb [Golgi apparatus]

2409. MAR08299
   galfucgalacglcgal14acglcgalgluside heparan sulfate [cytosol] => galfucgalacglcgal14acglcgalgluside heparan sulfate [Golgi apparatus] Closed in the default model.

2410. Blood Group Intracellular Transport (MAR01340), EC 3.2.1.23
   galfucgalacglcgal14acglcgalgluside heparan sulfate [Golgi apparatus] => G00083 [cytosol] Closed in the default model.

2411. MAR09646
   G00083 [cytosol] => G00083 [extracellular] Closed in the default model.

2412. MAR08303
   galgalfucfucgalacglcgalacglcgal14acglcgalgluside heparan sulfate [cytosol] <=> galgalfucfucgalacglcgalacglcgal14acglcgalgluside heparan sulfate [Golgi apparatus]

2413. MAR08310
   fucfucfucgalacglc13galacglcgal14acglcgalgluside heparan sulfate [cytosol] <=> fucfucfucgalacglc13galacglcgal14acglcgalgluside heparan sulfate [Golgi apparatus]

2414. MAR08312
   fucfuc132galacglcgal14acglcgalgluside heparan sulfate [cytosol] => fucfuc132galacglcgal14acglcgalgluside heparan sulfate [Golgi apparatus] Closed in the default model.

2415. MAR08314
   fucfucfucgalacglcgal14acglcgalgluside heparan sulfate [cytosol] => fucfucfucgalacglcgal14acglcgalgluside heparan sulfate [Golgi apparatus] Closed in the default model.

2416. MAR08320
   IV3Neu5Ac,III4Fuc-Lc4Cer [cytosol] => IV3Neu5Ac,III4Fuc-Lc4Cer [Golgi apparatus] Closed in the default model.

2417. MAR08323
   lacto-N-fucopentaosyl-III-ceramide [cytosol] => lacto-N-fucopentaosyl-III-ceramide [Golgi apparatus] Closed in the default model.

2418. MAR08328
   3,8-LD1 [cytosol] => 3,8-LD1 [Golgi apparatus] Closed in the default model.

2419. MAR08335
   III3Fuc-nLc6Cer [cytosol] => III3Fuc-nLc6Cer [Golgi apparatus] Closed in the default model.

2420. MAR08338
   VI3NeuAc-nLc6Cer [cytosol] => VI3NeuAc-nLc6Cer [Golgi apparatus] Closed in the default model.

2421. MAR08793
   PAP [Golgi apparatus] => PAP [cytosol]

2422. MAR08834
   Pi [Golgi apparatus] => Pi [cytosol]

2423. MAR08874
   IV3NeuAc,III3Fuc-nLc4Cer [cytosol] => IV3NeuAc,III3Fuc-nLc4Cer [Golgi apparatus] Closed in the default model.

2424. MAR08880
   GD1beta [cytosol] <=> GD1beta [Golgi apparatus]

2425. MAR08882
   GD1c [cytosol] => GD1c [Golgi apparatus] Closed in the default model.

2426. MAR08895
   GP1calpha [cytosol] <=> GP1calpha [Golgi apparatus]

2427. MAR08897
   GP1c [cytosol] => GP1c [Golgi apparatus] Closed in the default model.

2428. MAR08900
   GQ1balpha [cytosol] <=> GQ1balpha [Golgi apparatus]

2429. MAR08902
   GQ1b [cytosol] => GQ1b [Golgi apparatus] Closed in the default model.

2430. MAR08904
   GT1a [cytosol] => GT1a [Golgi apparatus] Closed in the default model.

2431. MAR08920
   mannose [Golgi apparatus] => mannose [cytosol]

2432. MAR09665
   AMP [Golgi apparatus] => AMP [cytosol] Closed in the default model.

2433. MAR09666
   phosphatidate-LD-PC pool [Golgi apparatus] => phosphatidate-LD-PC pool [cytosol] Closed in the default model.

2434. phosphatidate-LD-PC pool transport(Cytosol to Mitochondria) (MAR10052)
   phosphatidate-LD-PC pool [cytosol] => phosphatidate-LD-PC pool [mitochondria] Closed in the default model.

2435. MAR09667
   n5m2masn [Golgi apparatus] <=> n5m2masn [cytosol]

2436. MAR09648
   n5m2masn [cytosol] <=> n5m2masn [extracellular]

2437. MAR09668
   glcnac-alpha-1,4-core 2 [Golgi apparatus] => glcnac-alpha-1,4-core 2 [cytosol] Closed in the default model.

2438. MAR09655
   glcnac-alpha-1,4-core 2 [cytosol] => glcnac-alpha-1,4-core 2 [extracellular] Closed in the default model.

2439. MAR09669
   core 5 [Golgi apparatus] => core 5 [cytosol] Closed in the default model.

2440. MAR09660
   core 5 [cytosol] => core 5 [extracellular] Closed in the default model.

2441. MAR09670
   core 7 [Golgi apparatus] => core 7 [cytosol] Closed in the default model.

2442. MAR09661
   core 7 [cytosol] => core 7 [extracellular] Closed in the default model.

2443. MAR09671
   core 8 [Golgi apparatus] => core 8 [cytosol] Closed in the default model.

2444. MAR09662
   core 8 [cytosol] => core 8 [extracellular] Closed in the default model.

2445. MAR07182
   G00032 [Golgi apparatus] => G00032 [extracellular] Closed in the default model.

2446. MAR07330
   G00022 [Golgi apparatus] => G00022 [extracellular]

2447. MAR07307
   (alpha-D-mannosyl)8-beta-D-mannosyl-diacetylchitobiosyl-L-asparagine (protein) [endoplasmic reticulum] => (alpha-D-mannosyl)8-beta-D-mannosyl-diacetylchitobiosyl-L-asparagine (protein) [Golgi apparatus]

2448. MAR01809
   5beta-cholestan-3alpha,7alpha,12alpha-triol [cytosol] <=> 5beta-cholestan-3alpha,7alpha,12alpha-triol [endoplasmic reticulum]

2449. MAR00730
   ceramide pool [cytosol] <=> ceramide pool [endoplasmic reticulum]
   Genes: VAPA or CERT1 or VAPB or CSNK1G2 or PPM1L or PRKD1
   Evidence: PMID 10856719

2450. MAR00768
   glucosylceramide pool [cytosol] => glucosylceramide pool [endoplasmic reticulum]
   Genes: CERT1
   Evidence: PMID 10856719

2451. MAR00771
   SM pool [cytosol] => SM pool [endoplasmic reticulum] Closed in the default model.

2452. MAR00966
   5(S)-HETE [cytosol] => 5(S)-HETE [endoplasmic reticulum] Closed in the default model.

2453. MAR01143
   5-oxo-6-trans-LTB4 [cytosol] <=> 5-oxo-6-trans-LTB4 [endoplasmic reticulum]

2454. MAR01189
   5-oxo-(6E)-12-epi-LTB4 [cytosol] <=> 5-oxo-(6E)-12-epi-LTB4 [endoplasmic reticulum]

2455. MAR01240
   10,11-dihydro-20-trihydroxy-LTB4 [endoplasmic reticulum] => 10,11-dihydro-20-trihydroxy-LTB4 [cytosol] Closed in the default model.

2456. MAR01252
   20-CoA-20-oxo-LTB4 [cytosol] => 20-CoA-20-oxo-LTB4 [endoplasmic reticulum] Closed in the default model.

2457. MAR01269
   10,11-dihydro-LTB4-CoA [cytosol] => 10,11-dihydro-LTB4-CoA [endoplasmic reticulum] Closed in the default model.

2458. MAR01392, EC 1.14.99.1
   2 H+ [cytosol] + prostaglandin G1 [cytosol] => H2O [endoplasmic reticulum] + prostaglandin H1 [cytosol]
   Genes: PTGS2 or PTGS1 Closed in the default model.

2459. MAR01937
   pregnenolone [cytosol] <=> pregnenolone [endoplasmic reticulum]

2460. MAR01998
   cortisol [cytosol] <=> cortisol [endoplasmic reticulum]

2461. MAR02039
   estrone [cytosol] <=> estrone [endoplasmic reticulum]

2462. MAR02066
   estrone-2,3-quinone [cytosol] <=> estrone-2,3-quinone [endoplasmic reticulum]

2463. MAR02081
   estrone-3,4-quinone [cytosol] <=> estrone-3,4-quinone [endoplasmic reticulum]

2464. MAR02092
   17beta-estradiol-3,4-quinone [cytosol] <=> 17beta-estradiol-3,4-quinone [endoplasmic reticulum]

2465. MAR02103
   17beta-estradiol-2,3-quinone [cytosol] <=> 17beta-estradiol-2,3-quinone [endoplasmic reticulum]

2466. MAR02554
   leukotriene B5 [cytosol] <=> leukotriene B5 [endoplasmic reticulum]

2467. MAR03953
   6-phospho-D-gluconate [cytosol] => 6-phospho-D-gluconate [endoplasmic reticulum] Closed in the default model.

2468. MAR04846
   AMP [cytosol] + ATP [endoplasmic reticulum] <=> AMP [endoplasmic reticulum] + ATP [cytosol]
   Evidence: PMID 14598172, 18406340, 9759482

2469. MAR04856
   glucose-6-phosphate [cytosol] <=> glucose-6-phosphate [endoplasmic reticulum]
   Genes: GPI or SLC37A4
   Evidence: PMID 11879177, 12062448

2470. MAR04876
   ribose-5-phosphate [cytosol] <=> ribose-5-phosphate [endoplasmic reticulum]

2471. MAR04877
   ribulose-5-phosphate [cytosol] => ribulose-5-phosphate [endoplasmic reticulum]
   Evidence: PMID 16756494 Closed in the default model.

2472. MAR04878
   UDP-glucose [cytosol] => UDP-glucose [endoplasmic reticulum]
   Evidence: PMID 7050120 Closed in the default model.

2473. MAR04883
   H2O [cytosol] => H2O [endoplasmic reticulum]
   Evidence: PMID 3888072, 4684694 Closed in the default model.

2474. MAR04894
   O2 [cytosol] <=> O2 [endoplasmic reticulum]

2475. MAR04906
   ADP [endoplasmic reticulum] + ATP [cytosol] => ADP [cytosol] + ATP [endoplasmic reticulum]
   Genes: NME1-NME2 or NME3 or NME4 or NME5 or NME7 or AK9 or NME6 or NME1 or NME2
   Evidence: PMID 1459, 18406340, 8132483, 14598172

2476. MAR04913
   CoA [cytosol] => CoA [endoplasmic reticulum]
   Evidence: PMID 14598172 Closed in the default model.

2477. MAR04917
   CO2 [cytosol] <=> CO2 [endoplasmic reticulum]
   Evidence: PMID 3888072, 911815

2478. MAR04941
   CMP [cytosol] <=> CMP [endoplasmic reticulum]
   Evidence: PMID 7325681

2479. MAR05012
   N-acetyl-D-mannosamine [endoplasmic reticulum] => N-acetyl-D-mannosamine [extracellular] Closed in the default model.

2480. MAR05205
   apoA1 [cytosol] => apoA1 [endoplasmic reticulum]
   Evidence: PMID 12006608 Closed in the default model.

2481. MAR05245
   VLDL [endoplasmic reticulum] => VLDL [extracellular] Closed in the default model.

2482. MAR00006, EC 3.1.1.34, 3.1.1.23
   VLDL => 10385 TAG-VLDL pool + VLDL remnant  (extracellular)
   Genes: MGLL or ABHD12 or SDC1 or HSPG2 or ABHD6 or LPL or GPIHBP1

2483. MAR00007, EC 3.1.1.34
   H2O + TAG-VLDL pool => 1,2-diacylglycerol-VLDL pool + fatty acid-VLDL pool  (extracellular)
   Genes: LPL

2484. MAR00008, EC 3.1.1.34
   1,2-diacylglycerol-VLDL pool + H2O => 1-acylglycerol-VLDL pool + fatty acid-VLDL pool  (extracellular)
   Genes: LPL

2485. MAR00009
   1-acylglycerol-VLDL pool [extracellular] => 1-acylglycerol-VLDL pool [cytosol] Closed in the default model.

2486. Triacylglycerol Transport (MAR01728), EC 3.1.6.2
   TAG-VLDL pool [extracellular] => TAG-VLDL pool [cytosol] Closed in the default model.

2487. Export of Triglyceride (MAR07441)
   TAG-VLDL pool [cytosol] => TAG-VLDL pool [extracellular] Closed in the default model.

2488. TAG-VLDL pool transport (Cytosol to Endoplasmic reticulum) (MAR10041)
   TAG-VLDL pool [cytosol] => TAG-VLDL pool [endoplasmic reticulum] Closed in the default model.

2489. MAR05241
   VLDL remnant [extracellular] => VLDL remnant [lysosome]
   Genes: LDLR

2490. MAR05342
   H+ [cytosol] + Pi [cytosol] => H+ [endoplasmic reticulum] + Pi [endoplasmic reticulum]
   Genes: SLC17A7 or SLC17A3
   Evidence: PMID 8691743 Closed in the default model.

2491. MAR05347
   PPi [cytosol] => PPi [endoplasmic reticulum]
   Evidence: PMID 3031070, 6253473 Closed in the default model.

2492. MAR05354
   CDP-choline [cytosol] => CDP-choline [endoplasmic reticulum] Closed in the default model.

2493. MAR06386
   glucose-6-phosphate [cytosol] + Pi [endoplasmic reticulum] => glucose-6-phosphate [endoplasmic reticulum] + Pi [cytosol]
   Genes: SLC37A4
   Evidence: PMID 12811562

2494. MAR06387
   Na+ [cytosol] + Pi [cytosol] => Na+ [endoplasmic reticulum] + Pi [endoplasmic reticulum]
   Evidence: PMID 17466261 Closed in the default model.

2495. MAR06388
   Pi [endoplasmic reticulum] + PPi [cytosol] => Pi [cytosol] + PPi [endoplasmic reticulum]
   Evidence: PMID 8691743 Closed in the default model.

2496. MAR06425
   alpha-tocotrienol [cytosol] => alpha-tocotrienol [endoplasmic reticulum] Closed in the default model.

2497. MAR06430
   13-carboxy-alpha-tocotrienol [endoplasmic reticulum] => 13-carboxy-alpha-tocotrienol [cytosol] Closed in the default model.

2498. MAR06431
   13-carboxy-alpha-tocotrienol [cytosol] => 13-carboxy-alpha-tocotrienol [mitochondria]

2499. MAR06445
   13-carboxy-gamma-tocotrienol [endoplasmic reticulum] => 13-carboxy-gamma-tocotrienol [cytosol] Closed in the default model.

2500. MAR06446
   13-carboxy-gamma-tocotrienol [cytosol] => 13-carboxy-gamma-tocotrienol [mitochondria] Closed in the default model.

2501. MAR06463
   gamma-tocopherol [cytosol] => gamma-tocopherol [endoplasmic reticulum] Closed in the default model.

2502. MAR06468
   13-carboxy-gamma-tocopherol [cytosol] => 13-carboxy-gamma-tocopherol [endoplasmic reticulum] Closed in the default model.

2503. MAR06475
   alpha-tocopherol [cytosol] => alpha-tocopherol [endoplasmic reticulum] Closed in the default model.

2504. MAR06480
   13-carboxy-alpha-tocopherol [endoplasmic reticulum] => 13-carboxy-alpha-tocopherol [cytosol] Closed in the default model.

2505. MAR06481
   13-carboxy-alpha-tocopherol [cytosol] => 13-carboxy-alpha-tocopherol [mitochondria]

2506. MAR07257
   dolichyl-phosphate [endoplasmic reticulum] => dolichyl-phosphate [cytosol]

2507. MAR07262
   dolichol [cytosol] => dolichol [endoplasmic reticulum] Closed in the default model.

2508. MAR07272
   dolichyl-phosphate-D-mannose [cytosol] => dolichyl-phosphate-D-mannose [endoplasmic reticulum]

2509. MAR07273
   G00006 [cytosol] => G00006 [endoplasmic reticulum]

2510. MAR07766
   SAM [cytosol] => SAM [endoplasmic reticulum] Closed in the default model.

2511. MAR07768
   SAH [cytosol] => SAH [endoplasmic reticulum] Closed in the default model.

2512. MAR07772
   NAD+ [endoplasmic reticulum] => NAD+ [cytosol] Closed in the default model.

2513. MAR07776
   NADH [cytosol] => NADH [endoplasmic reticulum] Closed in the default model.

2514. MAR07778
   NADP+ [endoplasmic reticulum] => NADP+ [cytosol]

2515. MAR07780
   NADPH [cytosol] => NADPH [endoplasmic reticulum]

2516. MAR07789
   FADH2 [cytosol] => FADH2 [endoplasmic reticulum]

2517. MAR07791
   FAD [endoplasmic reticulum] => FAD [cytosol]

2518. MAR07929
   11-deoxycortisol [cytosol] <=> 11-deoxycortisol [endoplasmic reticulum]

2519. MAR07933
   11-deoxycorticosterone [cytosol] => 11-deoxycorticosterone [endoplasmic reticulum] Closed in the default model.

2520. MAR07947
   pregnenolone sulfate [cytosol] <=> pregnenolone sulfate [endoplasmic reticulum]

2521. MAR07953
   dehydroepiandrosterone [cytosol] <=> dehydroepiandrosterone [endoplasmic reticulum]

2522. MAR07956
   testosterone [cytosol] <=> testosterone [endoplasmic reticulum]

2523. MAR07960
   6beta-hydroxytestosterone [cytosol] => 6beta-hydroxytestosterone [endoplasmic reticulum] Closed in the default model.

2524. MAR07963
   estrone-glucuronide [cytosol] => estrone-glucuronide [endoplasmic reticulum] Closed in the default model.

2525. MAR07966
   androsterone-glucuronide [cytosol] <=> androsterone-glucuronide [endoplasmic reticulum]

2526. MAR07969
   estradiol-17beta [cytosol] => estradiol-17beta [endoplasmic reticulum] Closed in the default model.

2527. MAR07981
   etiocholan-3alpha-ol-17-one 3-glucuronide [cytosol] <=> etiocholan-3alpha-ol-17-one 3-glucuronide [endoplasmic reticulum]

2528. MAR07983
   estriol [cytosol] <=> estriol [endoplasmic reticulum]

2529. MAR07985
   16-glucuronide-estriol [cytosol] => 16-glucuronide-estriol [endoplasmic reticulum] Closed in the default model.

2530. MAR07988
   5-alpha-dihydrotestosterone [cytosol] <=> 5-alpha-dihydrotestosterone [endoplasmic reticulum]

2531. MAR07989
   5alpha-dihydrotestosterone-glucuronide [cytosol] => 5alpha-dihydrotestosterone-glucuronide [endoplasmic reticulum] Closed in the default model.

2532. MAR08030
   N6,N6,N6-trimethyl-L-lysine [endoplasmic reticulum] => N6,N6,N6-trimethyl-L-lysine [cytosol]

2533. Transport of N6, N6, N6-Trimethyl-L-Lysine, Diffusion (MAR10405)
   N6,N6,N6-trimethyl-L-lysine [cytosol] <=> N6,N6,N6-trimethyl-L-lysine [extracellular]

2534. MAR08058
   ebastine [cytosol] => ebastine [endoplasmic reticulum] Closed in the default model.

2535. MAR08060
   hydroxylated-ebastine [cytosol] => hydroxylated-ebastine [endoplasmic reticulum] Closed in the default model.

2536. MAR08234
   sphingosine-1-phosphate [cytosol] <=> sphingosine-1-phosphate [endoplasmic reticulum]

2537. MAR08236
   sphingosine [cytosol] => sphingosine [endoplasmic reticulum] Closed in the default model.

2538. MAR08239
   sphinganine-1-phosphate [cytosol] => sphinganine-1-phosphate [endoplasmic reticulum] Closed in the default model.

2539. MAR08347
   L-gulono-1,4-lactone [cytosol] => L-gulono-1,4-lactone [endoplasmic reticulum] Closed in the default model.

2540. MAR08350
   D-glucurono-6,3-lactone [cytosol] => D-glucurono-6,3-lactone [endoplasmic reticulum] Closed in the default model.

2541. MAR08351
   L-gulonate [endoplasmic reticulum] => L-gulonate [cytosol]

2542. MAR08358
   acetaldehyde [cytosol] <=> acetaldehyde [endoplasmic reticulum]

2543. MAR08382
   glucosaminyl-acylphosphatidylinositol [cytosol] => glucosaminyl-acylphosphatidylinositol [endoplasmic reticulum]

2544. MAR08594
   androsterone [cytosol] <=> androsterone [endoplasmic reticulum]

2545. MAR08715
   retinoyl-glucuronide [endoplasmic reticulum] => retinoyl-glucuronide [cytosol]

2546. MAR08714
   retinoyl-glucuronide [cytosol] => retinoyl-glucuronide [extracellular]

2547. MAR08716
   13-cis-retinoate [cytosol] => 13-cis-retinoate [endoplasmic reticulum]

2548. MAR08719
   13-cis-retinoyl-glucuronide [endoplasmic reticulum] => 13-cis-retinoyl-glucuronide [cytosol] Closed in the default model.

2549. MAR08718
   13-cis-retinoyl-glucuronide [cytosol] => 13-cis-retinoyl-glucuronide [extracellular]

2550. MAR08851
   testosterone glucuronide [cytosol] => testosterone glucuronide [endoplasmic reticulum] Closed in the default model.

2551. MAR08855
   thromboxane A2 [cytosol] <=> thromboxane A2 [endoplasmic reticulum]

2552. MAR08906
   4-hydroxy-17beta-estradiol [cytosol] => 4-hydroxy-17beta-estradiol [endoplasmic reticulum] Closed in the default model.

2553. MAR08919
   mannose [endoplasmic reticulum] => mannose [cytosol]

2554. MAR09625
   1,2-diacylglycerol-LD-PE pool [endoplasmic reticulum] => 1,2-diacylglycerol-LD-PE pool [cytosol]

2555. MAR09627
   LacCer pool [endoplasmic reticulum] <=> LacCer pool [cytosol]

2556. MAR09640
   LacCer pool [cytosol] <=> LacCer pool [extracellular]

2557. MAR08202
   LacCer pool [cytosol] <=> LacCer pool [lysosome]

2558. MAR08145
   LacCer pool [cytosol] <=> LacCer pool [Golgi apparatus]

2559. MAR09628
   GSSG [endoplasmic reticulum] <=> GSSG [cytosol]

2560. Oxidized Glutathione Irreversible Active Transport (Rbc) (MAR11312)
   ATP [cytosol] + GSSG [cytosol] + H2O [cytosol] => ADP [cytosol] + GSSG [extracellular] + H+ [cytosol] + Pi [cytosol]
   Evidence: PMID 21749716 Closed in the default model.

2561. MAR09629
   gpi_sig [endoplasmic reticulum] <=> gpi_sig [cytosol]

2562. MAR09635
   gpi_sig [cytosol] <=> gpi_sig [extracellular]

2563. MAR09630
   m3gacpail_prot heparan sulfate [endoplasmic reticulum] <=> m3gacpail_prot heparan sulfate [cytosol]

2564. MAR09658
   m3gacpail_prot heparan sulfate [cytosol] <=> m3gacpail_prot heparan sulfate [extracellular]

2565. MAR09631
   mem2emgacpail_prot heparan sulfate [endoplasmic reticulum] <=> mem2emgacpail_prot heparan sulfate [cytosol]

2566. MAR09663
   mem2emgacpail_prot heparan sulfate [cytosol] <=> mem2emgacpail_prot heparan sulfate [extracellular]

2567. MAR09632
   dem2emgacpail_prot heparan sulfate [endoplasmic reticulum] <=> dem2emgacpail_prot heparan sulfate [cytosol]

2568. MAR09654
   dem2emgacpail_prot heparan sulfate [cytosol] <=> dem2emgacpail_prot heparan sulfate [extracellular]

2569. MAR09633
   dgpi_prot heparan sulfate [endoplasmic reticulum] <=> dgpi_prot heparan sulfate [cytosol]

2570. MAR09653
   dgpi_prot heparan sulfate [cytosol] <=> dgpi_prot heparan sulfate [extracellular]

2571. MAR09634
   ethanolamine-phosphate [endoplasmic reticulum] <=> ethanolamine-phosphate [cytosol]

2572. Transport of Ethanolamine Phosphate (MAR09827)
   ethanolamine-phosphate [extracellular] <=> ethanolamine-phosphate [cytosol]

2573. MAR09716
   deoxycholoyl-CoA [endoplasmic reticulum] <=> deoxycholoyl-CoA [cytosol]

2574. MAR09724
   phosphatidate-LD-PC pool [endoplasmic reticulum] => phosphatidate-LD-PC pool [cytosol] Closed in the default model.

2575. MAR09732
   glycophosphatidylinositol-(GPI)-anchored-protein-precursor [endoplasmic reticulum] <=> glycophosphatidylinositol-(GPI)-anchored-protein-precursor [cytosol]

2576. MAR09731
   glycophosphatidylinositol-(GPI)-anchored-protein-precursor [cytosol] <=> glycophosphatidylinositol-(GPI)-anchored-protein-precursor [extracellular]

2577. 10-Formyltetrahydrofolate Mitochondrial Transport via Diffusion (MAR00038)
   10-formyl-THF [cytosol] => 10-formyl-THF [mitochondria]
   Evidence: PMID 11375437 Closed in the default model.

2578. 5-Hydroxy-L-Tryptophan Secretion via Secretory Vesicle (ATP Driven) (MAR00052), EC 1.13.11.52
   5-hydroxy-L-tryptophan [cytosol] + ATP [cytosol] + H2O [cytosol] => 5-hydroxy-L-tryptophan [extracellular] + ADP [cytosol] + H+ [cytosol] + Pi [cytosol]
   Genes: SLC18A1 or SLC18A2
   Evidence: PMID 12827358, 15383652 Closed in the default model.

2579. Cholesterol Precursor Intracellular Transport (MAR00054)
   provitamin D3 [endoplasmic reticulum] => provitamin D3 [cytosol] Closed in the default model.

2580. Transport of Cholesta-5, 7-Dien-3Beta-Ol, Active Transport (MAR09988), EC 3.1.1.4
   ATP [cytosol] + H2O [cytosol] + provitamin D3 [cytosol] => ADP [cytosol] + H+ [cytosol] + Pi [cytosol] + provitamin D3 [extracellular] Closed in the default model.

2581. Transport of Cholesta-5, 7-Dien-3Beta-Ol, Diffusion (MAR09989), EC 3.1.1.4
   provitamin D3 [cytosol] <=> provitamin D3 [extracellular]

2582. Acetyl Coenzyme A Transport (MAR00057)
   acetyl-CoA [cytosol] <=> acetyl-CoA [endoplasmic reticulum]
   Genes: SLC33A1

2583. Fatty Acid Intracellular Transport (MAR00063)
   (7Z,10Z,13Z,16Z)-docosatetraenoyl-CoA [cytosol] => (7Z,10Z,13Z,16Z)-docosatetraenoyl-CoA [peroxisome] Closed in the default model.

2584. Adrenaline Secretion via Secretory Vesicle (ATP Driven) (MAR00065)
   adrenaline [cytosol] + ATP [cytosol] + H2O [cytosol] => ADP [cytosol] + adrenaline [extracellular] + H+ [cytosol] + Pi [cytosol]
   Genes: SLC18A1 or SLC18A2
   Evidence: PMID 12827358, 15383652 Closed in the default model.

2585. V-Type ATPase, H+ Transporting, Lysosomal (MAR00080), EC 3.6.3.14
   ATP [cytosol] + H2O [cytosol] => ADP [cytosol] + H+ [lysosome] + Pi [cytosol]
   Genes: ((ATP6V0A4 and ATP6V0E1 and ATP6V0B and ATP6V0D2 and ATP6V0C) or (ATP6V0E1 and ATP6V0B and ATP6V0D2 and ATP6V0A2 and ATP6V0C) or (ATP6V0A4 and ATP6V0E1 and ATP6V0B and ATP6V0D1 and ATP6V0C) or (ATP6V0A1 and ATP6V0E1 and ATP6V0B and ATP6V0D2 and ATP6V0C) or (ATP6V0A1 and ATP6V0E1 and ATP6V0B and ATP6V0D1 and ATP6V0C) or (TCIRG1 and ATP6V0E1 and ATP6V0B and ATP6V0D1 and ATP6V0C) or (ATP6V0E1 and ATP6V0B and ATP6V0D1 and ATP6V0A2 and ATP6V0C) or (TCIRG1 and ATP6V0E1 and ATP6V0B and ATP6V0D2 and ATP6V0C)) and ((ATP6V1H and ATP6V1D and ATP6V1A and ATP6V1F and ATP6V1G1 and ATP6V1B2 and ATP6V1C1 and ATP6V1E2) or (ATP6V1H and ATP6V1D and ATP6V1A and ATP6V1B1 and ATP6V1F and ATP6V1G1 and ATP6V1C1 and ATP6V1E2) or (ATP6V1H and ATP6V1D and ATP6V1A and ATP6V1F and ATP6V1G1 and ATP6V1C2 and ATP6V1B2 and ATP6V1E2) or (ATP6V1H and ATP6V1D and ATP6V1A and ATP6V1F and ATP6V1E1 and ATP6V1G1 and ATP6V1B2 and ATP6V1C1) or (ATP6V1H and ATP6V1D and ATP6V1A and ATP6V1B1 and ATP6V1F and ATP6V1E1 and ATP6V1G1 and ATP6V1C1) or (ATP6V1H and ATP6V1D and ATP6V1A and ATP6V1F and ATP6V1B2 and ATP6V1C1 and ATP6V1G2 and ATP6V1E2) or (ATP6V1H and ATP6V1D and ATP6V1A and ATP6V1F and ATP6V1C2 and ATP6V1B2 and ATP6V1G2 and ATP6V1E2) or (ATP6V1H and ATP6V1D and ATP6V1A and ATP6V1F and ATP6V1E1 and ATP6V1B2 and ATP6V1C1 and ATP6V1G2) or (ATP6V1H and ATP6V1D and ATP6V1A and ATP6V1B1 and ATP6V1F and ATP6V1E1 and ATP6V1G3 and ATP6V1C1) or (ATP6V1H and ATP6V1D and ATP6V1A and ATP6V1F and ATP6V1C2 and ATP6V1B2 and ATP6V1G3 and ATP6V1E2) or (ATP6V1H and ATP6V1D and ATP6V1A and ATP6V1B1 and ATP6V1F and ATP6V1E1 and ATP6V1C2 and ATP6V1G2) or (ATP6V1H and ATP6V1D and ATP6V1A and ATP6V1B1 and ATP6V1F and ATP6V1C2 and ATP6V1G2 and ATP6V1E2) or (ATP6V1H and ATP6V1D and ATP6V1A and ATP6V1B1 and ATP6V1F and ATP6V1E1 and ATP6V1C1 and ATP6V1G2) or (ATP6V1H and ATP6V1D and ATP6V1A and ATP6V1F and ATP6V1B2 and ATP6V1G3 and ATP6V1C1 and ATP6V1E2) or (ATP6V1H and ATP6V1D and ATP6V1A and ATP6V1F and ATP6V1E1 and ATP6V1B2 and ATP6V1G3 and ATP6V1C1) or (ATP6V1H and ATP6V1D and ATP6V1A and ATP6V1B1 and ATP6V1F and ATP6V1C1 and ATP6V1G2 and ATP6V1E2) or (ATP6V1H and ATP6V1D and ATP6V1A and ATP6V1B1 and ATP6V1F and ATP6V1G3 and ATP6V1C1 and ATP6V1E2) or (ATP6V1H and ATP6V1D and ATP6V1A and ATP6V1F and ATP6V1E1 and ATP6V1C2 and ATP6V1B2 and ATP6V1G3) or (ATP6V1H and ATP6V1D and ATP6V1A and ATP6V1F and ATP6V1E1 and ATP6V1C2 and ATP6V1B2 and ATP6V1G2) or (ATP6V1H and ATP6V1D and ATP6V1A and ATP6V1B1 and ATP6V1F and ATP6V1E1 and ATP6V1C2 and ATP6V1G3) or (ATP6V1H and ATP6V1D and ATP6V1A and ATP6V1B1 and ATP6V1F and ATP6V1C2 and ATP6V1G3 and ATP6V1E2) or (ATP6V1H and ATP6V1D and ATP6V1A and ATP6V1B1 and ATP6V1F and ATP6V1G1 and ATP6V1C2 and ATP6V1E2) or (ATP6V1H and ATP6V1D and ATP6V1A and ATP6V1B1 and ATP6V1F and ATP6V1E1 and ATP6V1G1 and ATP6V1C2) or (ATP6V1H and ATP6V1D and ATP6V1A and ATP6V1F and ATP6V1E1 and ATP6V1G1 and ATP6V1C2 and ATP6V1B2))
   Evidence: PMID 10224039, 12628346

2586. Benzoate Transport (Diffusion) (MAR00099), EC 3.5.1.6
   benzoate [extracellular] <=> benzoate [cytosol]

2587. Benzene Transporter, Endoplasmic Reticulum (MAR00100)
   benzoate [cytosol] <=> benzoate [endoplasmic reticulum]

2588. Intracellular Transport of Benzoate (MAR11297)
   benzoate [cytosol] <=> benzoate [mitochondria]

2589. Intracellular Transport (MAR00120), EC 1.1.1.197
   CDP-diacylglycerol-LD-PI pool [cytosol] => CDP-diacylglycerol-LD-PI pool [mitochondria] Closed in the default model.

2590. Fatty Acid Intracellular Transport (MAR00127)
   (7Z,10Z,13Z,16Z,19Z)-docosapentaenoyl-CoA [cytosol] => (7Z,10Z,13Z,16Z,19Z)-docosapentaenoyl-CoA [peroxisome] Closed in the default model.

2591. Crmp Hs Transport (MAR00136), EC 2.7.7.15
   ceramide-1P pool [cytosol] => ceramide-1P pool [extracellular]
   Evidence: PMID 15585321 Closed in the default model.

2592. Carnitine Transport Peroxisome to Mitochondria (MAR00138)
   4,8-dimethylnonanoylcarnitine [peroxisome] <=> 4,8-dimethylnonanoylcarnitine [mitochondria]
   Evidence: PMID 12814641, 15464416

2593. Bile Acid Intracellular Transport (MAR00220), EC 1.14.19.1
   glycochenodeoxycholate [peroxisome] <=> glycochenodeoxycholate [cytosol]

2594. MAR01859
   glycochenodeoxycholate [cytosol] + lepidimoide [cytosol] => glycochenodeoxycholate [extracellular] + lepidimoide [extracellular] Closed in the default model.

2595. Bile Acid Intracellular Transport (MAR00219), EC 1.14.19.1
   glycochenodeoxycholate [extracellular] <=> glycochenodeoxycholate [cytosol]

2596. Dihydrofolate Reversible Mitochondrial Transport (MAR00229), EC 2.8.2.2
   dihydrofolate [cytosol] <=> dihydrofolate [mitochondria]
   Evidence: PMID 11375437

2597. Lipid, Flip-Flop Intracellular Transport (MAR01051), EC 6.3.2.17
   farnesyl-PP [peroxisome] => farnesyl-PP [cytosol]
   Evidence: PMID 12840657 Closed in the default model.

2598. Transport of Farnesyl Diphosphate into the Endoplasmic Reticulum (MAR08970)
   farnesyl-PP [cytosol] <=> farnesyl-PP [endoplasmic reticulum]

2599. Lipid, Flip-Flop Intracellular Transport (MAR01052), EC 6.3.2.17
   farnesyl-PP [peroxisome] <=> farnesyl-PP [endoplasmic reticulum]
   Evidence: PMID 12121718, 12840657, 14713247

2600. Blood Group Intracellular Transport (MAR01056)
   Ley Glycolipid [extracellular] => Ley Glycolipid [cytosol] Closed in the default model.

2601. Blood Group Intracellular Transport (MAR01060)
   Ley Glycolipid [Golgi apparatus] => Ley Glycolipid [cytosol] Closed in the default model.

2602. Blood Group Intracellular Transport (MAR01076)
   Leb Glycolipid [extracellular] => Leb Glycolipid [cytosol] Closed in the default model.

2603. Blood Group Intracellular Transport (MAR01078), EC 3.2.1.51
   Leb Glycolipid [Golgi apparatus] => Leb Glycolipid [cytosol] Closed in the default model.

2604. Transport of Galactosyl Glucosyl Ceramide (MAR01348), EC 3.2.1.23
   Galactosyl Glucosyl Ceramide [cytosol] <=> Galactosyl Glucosyl Ceramide [Golgi apparatus]

2605. Transport of Galactosyl Glucosyl Ceramide (MAR01349), EC 3.2.1.23
   Galactosyl Glucosyl Ceramide [cytosol] <=> Galactosyl Glucosyl Ceramide [lysosome]

2606. Bile Acid Intracellular Transport (MAR01368)
   glycocholate [peroxisome] => glycocholate [cytosol] Closed in the default model.

2607. MAR01852
   glycocholate [cytosol] + lepidimoide [cytosol] => glycocholate [extracellular] + lepidimoide [extracellular]
   Genes: SLC10A1
   Evidence: PMID 15975683 Closed in the default model.

2608. MAR08879
   glycocholate [extracellular] + HCO3- [cytosol] => glycocholate [cytosol] + HCO3- [extracellular]
   Genes: SLCO1A2 or SLCO1B3 or SLCO1B1 Closed in the default model.

2609. Bile Acid Intracellular Transport (MAR01354), EC 2.4.1.88
   glycocholate [extracellular] => glycocholate [cytosol] Closed in the default model.

2610. Transport of Guanosine-5'-Diphosphate (MAR01369), EC 2.1.2.10
   GDP [cytosol] => GDP [Golgi apparatus] Closed in the default model.

2611. Secretion of L-Glycerate (MAR01385), EC 1.2.3.5
   (S)-Glycerate [cytosol] => (S)-Glycerate [extracellular]
   Evidence: PMID 9604805

2612. Transport of Trans-Hexadec-2-Enoyl Coenzyme A (MAR01438)
   (2E)-hexadecenoyl-CoA [cytosol] => (2E)-hexadecenoyl-CoA [peroxisome] Closed in the default model.

2613. H+/K+ Gastric/Non-Gastric P-ATPase And ABC ATPase (MAR01444), EC 3.6.3.10
   ATP [cytosol] + H2O [cytosol] + K+ [extracellular] => ADP [cytosol] + H+ [extracellular] + K+ [cytosol] + Pi [cytosol]
   Genes: ATP4A and ATP4B
   Evidence: PMID 2160952, 7900835 Closed in the default model.

2614. Hydroxymethylglutaryl Coenzyme A Reversible Peroxisomal Transport (MAR01447)
   HMG-CoA [cytosol] => HMG-CoA [peroxisome]
   Evidence: PMID 14713247 Closed in the default model.

2615. H Transporter, Endoplasmic Reticulum (MAR01461)
   H+ [cytosol] => H+ [endoplasmic reticulum] Closed in the default model.

2616. H Transporter, Peroxisome (MAR01462)
   H+ [cytosol] => H+ [peroxisome] Closed in the default model.

2617. Lactose Transport from Golgi to Extracellular (Via Vesicle) (MAR01476), EC 1.14.13.9
   lactose [Golgi apparatus] => lactose [extracellular] Closed in the default model.

2618. Transport of Lipoate  via Sodium Symport (MAR01483)
   ATP [cytosol] + H2O [cytosol] + lipoic acid [extracellular] + Na+ [extracellular] => ADP [cytosol] + H+ [cytosol] + lipoic acid [cytosol] + Na+ [cytosol] + Pi [cytosol]
   Genes: SLC5A6
   Evidence: PMID 10329687, 10334869, 12646417, 15561972, 9516450

2619. Lysophosphatidylcholine Transport (MAR01499)
   2-lysolecithin pool [extracellular] <=> 2-lysolecithin pool [cytosol]
   Evidence: PMID 9430701

2620. Monoacylglycerol 2 Transport (MAR01514), EC 1.2.1.5
   1-acylglycerol-3P pool [extracellular] <=> 1-acylglycerol-3P pool [cytosol]
   Evidence: PMID 10344773

2621. Sodium Transport (Uniport) (MAR01527)
   Na+ [extracellular] => Na+ [cytosol]
   Genes: SLC5A1 or SLC5A5 or SLC5A3
   Evidence: PMID 10893432, 11024018, 11034615, 12679487, 12748858, 1372904, 15546855, 2490366, 7537337, 7789985, 8063771, 8559252, 8806637, 9341168 Closed in the default model.

2622. Sodium/Ammonium Proton Antiporter (MAR01528)
   Na+ [cytosol] + NH4+ [extracellular] => Na+ [extracellular] + NH4+ [cytosol]
   Genes: SLC9A3 or SLC9A1 or SLC9A2
   Evidence: PMID 10444453, 12845533, 2536298, 2581505, 7631746, 8199403, 8595899 Closed in the default model.

2623. Transport of Ammonium ion via Proton Antiport (MAR01534), EC 2.7.4.6
   H+ [extracellular] + NH4+ [cytosol] => H+ [cytosol] + NH4+ [extracellular]
   Genes: RHAG or RHBG
   Evidence: PMID 10444453, 11024028, 12920597, 1417776, 14966114, 15284342, 8595899 Closed in the default model.

2624. Fatty Acid Intracellular Transport (MAR01561)
   octanoyl-CoA [cytosol] <=> octanoyl-CoA [peroxisome]

2625. Oxalate Transport Out of Peroxisome (MAR01566), EC 4.1.1.23
   oxalate [peroxisome] => oxalate [cytosol]
   Evidence: PMID 15240345 Closed in the default model.

2626. Phosphatidate Transport, Nuclear (MAR01582)
   phosphatidate-LD-TAG pool [cytosol] => phosphatidate-LD-TAG pool [nucleus] Closed in the default model.

2627. Phosphatidylcholine Flippase (MAR01583), EC 3.6.3.1
   ATP [cytosol] + H2O [cytosol] + PC-LD pool [mitochondria] => ADP [cytosol] + H+ [cytosol] + PC-LD pool [cytosol] + Pi [cytosol]
   Genes: ATP10A
   Evidence: PMID 10856717, 11353404

2628. MAR00476
   ATP [cytosol] + H2O [cytosol] + PC-LD pool [cytosol] => ADP [cytosol] + H+ [cytosol] + PC-LD pool [extracellular] + Pi [cytosol]
   Genes: ABCB4 or ABCA1
   Evidence: PMID 16858612 Closed in the default model.

2629. MAR00734
   PC-LD pool [cytosol] <=> PC-LD pool [Golgi apparatus]

2630. Transport of Phosphatidylcholine (MAR07158)
   PC-LD pool [cytosol] => PC-LD pool [extracellular]

2631. Phosphatidylcholine Scramblase (MAR12096)
   PC-LD pool [cytosol] => PC-LD pool [nucleus] Closed in the default model.

2632. Fatty Acid Transport via Diffusion (MAR01617), EC 1.14.99.1
   Phytanate [extracellular] <=> Phytanate [cytosol]

2633. Phosphate Transport, Endoplasmic Reticulum (MAR01621)
   Pi [endoplasmic reticulum] <=> Pi [cytosol]
   Genes: SLC37A4
   Evidence: PMID 11879177

2634. Phosphate Transporter, Peroxisome (MAR01626), EC 2.4.1.198
   Pi [cytosol] => Pi [peroxisome] Closed in the default model.

2635. Transport of Pristanal, Peroxisomal (MAR01645)
   2(S)-pristanal [peroxisome] <=> 2(S)-pristanal [cytosol]

2636. Transport of Pristanic Acid, Peroxisomal (MAR01648), EC 1.13.11.27
   pristanic acid [peroxisome] => pristanic acid [cytosol] Closed in the default model.

2637. Transport (ATP-Dependent) into Extracellular Space (MAR11966)
   ATP [cytosol] + H2O [cytosol] + pristanic acid [cytosol] => ADP [cytosol] + H+ [cytosol] + Pi [cytosol] + pristanic acid [extracellular]
   Evidence: PMID 9831619, 5555776, 23104810

2638. Fatty Acid Retinol Efflux (MAR01698)
   retinyl-ester [cytosol] => retinyl-ester [extracellular]
   Evidence: PMID 1503811

2639. Fatty Acid Retinol Efflux (9-Cis) (MAR01705)
   Fatty Acid 9-Cis-Retinol [cytosol] => Fatty Acid 9-Cis-Retinol [extracellular]
   Evidence: PMID 1503811 Closed in the default model.

2640. Ser/Thr Transport (from Golgi to Lysosome) (MAR01712)
   Protein-Linked Serine Or Threonine Residue (O-Glycosylation Site) [Golgi apparatus] <=> Protein-Linked Serine Or Threonine Residue (O-Glycosylation Site) [lysosome]
   Evidence: PMID 10811962, 11161786

2641. Bile Acid Intracellular Transport (MAR01732), EC 3.2.1.26
   taurocholate [peroxisome] => taurocholate [cytosol] Closed in the default model.

2642. Bile Acid Intracellular Transport (MAR01734)
   taurochenodeoxycholate [peroxisome] => taurochenodeoxycholate [cytosol] Closed in the default model.

2643. Thiamine Diphosphate Transport in via Anion Antiport, Mitochondria (MAR01789)
   2 H2O [mitochondria] + thiamin-PP [cytosol] => 2 H2O [cytosol] + thiamin-PP [mitochondria]
   Evidence: PMID 12014993

2644. Thiamine Triphosphate Transport in via Anion Antiport (MAR01793)
   3 H2O [extracellular] + thiamin-PPP [cytosol] => 3 H2O [cytosol] + thiamin-PPP [extracellular]
   Genes: SLC19A1
   Evidence: PMID 10542220, 14770311

2645. Fatty Acid Intracellular Transport (MAR01795)
   (5Z,8Z,11Z,14Z,17Z)-eicosapentaenoyl-CoA [cytosol] <=> (5Z,8Z,11Z,14Z,17Z)-eicosapentaenoyl-CoA [peroxisome]

2646. 27 Hydroxy Cholesterol Transport (MAR01824)
   26-hydroxycholesterol [endoplasmic reticulum] => 26-hydroxycholesterol [mitochondria] Closed in the default model.

2647. Transport of 26-Hydroxycholesterol, Intracellular (MAR10455)
   26-hydroxycholesterol [mitochondria] => 26-hydroxycholesterol [cytosol] Closed in the default model.

2648. Transport of 26-Hydroxycholesterol, Extracellular Space, within Lipoproteins (MAR11880)
   26-hydroxycholesterol [cytosol] => 26-hydroxycholesterol [extracellular]
   Evidence: PMID 10998465

2649. 24 Trihydroxy Cholesterol Transport (MAR01829), EC 6.2.1.7
   cholest-5-ene-3beta,7alpha,24(S)-triol [endoplasmic reticulum] => cholest-5-ene-3beta,7alpha,24(S)-triol [cytosol] Closed in the default model.

2650. 24 Trihydroxy Cholesterol Transport (MAR01849), EC 6.2.1.7
   cholest-5-ene-3beta,7alpha,24(S)-triol [cytosol] <=> cholest-5-ene-3beta,7alpha,24(S)-triol [extracellular]

2651. 25 Trihydroxy Cholesterol Transport (MAR01851), EC 6.2.1.7
   cholest-5-ene-3beta,7alpha,25-triol [endoplasmic reticulum] => cholest-5-ene-3beta,7alpha,25-triol [cytosol] Closed in the default model.

2652. 25 Trihydroxy Cholesterol Transport (MAR01856), EC 6.2.1.7
   cholest-5-ene-3beta,7alpha,25-triol [cytosol] => cholest-5-ene-3beta,7alpha,25-triol [extracellular] Closed in the default model.

2653. 27 Trihydroxy Cholesterol Transport (MAR01858)
   cholest-5-ene-3beta,7alpha,27-triol [endoplasmic reticulum] => cholest-5-ene-3beta,7alpha,27-triol [cytosol] Closed in the default model.

2654. 27 Trihydroxy Cholesterol Transport (MAR01860)
   cholest-5-ene-3beta,7alpha,27-triol [cytosol] => cholest-5-ene-3beta,7alpha,27-triol [extracellular] Closed in the default model.

2655. Transport Reaction (MAR02223)
   arachidonate [lysosome] => arachidonate [endoplasmic reticulum]
   Evidence: PMID 11023036, 12739169, 12856180, 12883891, 1554704, 18021224, 4553030, 793184, 8725559, 8781017

2656. Transport Reaction (MAR02224)
   palmitate [lysosome] => palmitate [endoplasmic reticulum]
   Evidence: PMID 11023036, 12739169, 12856180, 12883891, 1554704, 18021224, 4553030, 793184, 8725559, 8781017 Closed in the default model.

2657. Solute Carrier Family 27 (Fatty Acid Transporter), Member 5 Tcdb:4.C.1.1.5 Tcdb:4.C.1.1.8 (MAR02272)
   stearidonic acid [lysosome] => stearidonic acid [endoplasmic reticulum]
   Genes: SLC27A5
   Evidence: PMID 11023036, 12739169, 12856180, 12883891, 1554704, 18021224, 4553030, 793184, 8725559, 8781017

2658. Vesicular Transport (MAR02273)
   linoleate [lysosome] => linoleate [endoplasmic reticulum]
   Evidence: PMID 11023036, 12739169, 12856180, 12883891, 1554704, 18021224, 4553030, 793184, 8725559, 8781017